Cardiolipin Biosynthesis CL(18:2(9Z,12Z)/22:6(4Z,7Z,10Z,13Z,16Z,19Z)/20:4(5Z,8Z,11Z,14Z)/18:4(6Z,9Z,12Z,15Z)) (SMP0255851)

Organism: Homo sapiens
Category: Metabolite Pathway / Metabolic

Reactions among these elements
1. Dihydroxyacetone phosphate + NADH => Glycerol 3-phosphate + NAD; catalysed by Glycerol-3-phosphate dehydrogenase [NAD(+)], cytoplasmic (GPD1)
2. Linoleoyl-CoA + Glycerol 3-phosphate => Coenzyme A + LysoPA(18:2(9Z,12Z)/0:0); catalysed by Glycerol-3-phosphate acyltransferase (GPAM), glycerol-3-phosphate acyltransferase
3. LysoPA(18:2(9Z,12Z)/0:0) + Docosahexaenoyl-CoA => PA(18:2(9Z,12Z)/22:6(4Z,7Z,10Z,13Z,16Z,19Z)) + Coenzyme A; catalysed by 1-Acyl-sn-glycerol-3-phosphate acyltransferase epsilon (AGPAT5)
4. Cytidine triphosphate + PA(18:2(9Z,12Z)/22:6(4Z,7Z,10Z,13Z,16Z,19Z)) => Pyrophosphate + CDP-DG(18:2(9Z,12Z)/22:6(4Z,7Z,10Z,13Z,16Z,19Z)); catalysed by Phosphatidate cytidylyltransferase 2 (CDS2)
5. CDP-DG(18:2(9Z,12Z)/22:6(4Z,7Z,10Z,13Z,16Z,19Z)) + Glycerol 3-phosphate => PGP(18:2(9Z,12Z)/22:6(4Z,7Z,10Z,13Z,16Z,19Z)) + Cytidine monophosphate; catalysed by CDP-diacylglycerol--glycerol-3-phosphate 3-phosphatidyltransferase, mitochondrial (PGS1)

Proteins
Glycerol-3-phosphate dehydrogenase [NAD(+)], cytoplasmic (GPD1, P21695); 1-Acyl-sn-glycerol-3-phosphate acyltransferase epsilon (AGPAT5, Q9NUQ2); Phosphatidate cytidylyltransferase 2 (CDS2, O95674); CDP-diacylglycerol--glycerol-3-phosphate 3-phosphatidyltransferase, mitochondrial (PGS1, Q32NB8); Phosphatidylglycerophosphatase and protein-tyrosine phosphatase 1 (PTPMT1, Q8WUK0); Cardiolipin synthase (CRLS1, Q9UJA2); Glycerol-3-phosphate acyltransferase

Genes in the diagram
GPAM

Metabolites
CDP-DG(18:2(9Z,12Z)/22:6(4Z,7Z,10Z,13Z,16Z,19Z)); Coenzyme A; Cytidine monophosphate; Cytidine triphosphate; Dihydroxyacetone phosphate; Docosahexaenoyl-CoA; Glycerol 3-phosphate; Hydrogen Ion; Linoleoyl-CoA; LysoPA(18:2(9Z,12Z)/0:0); NAD; NADH; PA(18:2(9Z,12Z)/22:6(4Z,7Z,10Z,13Z,16Z,19Z)); PG(16:0/16:0); PGP(18:2(9Z,12Z)/22:6(4Z,7Z,10Z,13Z,16Z,19Z)); Phosphate; Pyrophosphate; Water

Description
Cardiolipin (CL) is an important component of the inner mitochondrial membrane where it constitutes about 20% of the total lipid composition. It is essential for the optimal function of numerous enzymes that are involved in mitochondrial energy metabolism (Wikipedia). Cardiolipin biosynthesis occurs mainly in the mitochondria, but there also exists an alternative synthesis route for CDP-diacylglycerol that takes place in the endoplasmic reticulum. This second route may supplement this pathway. All membrane-localized enzymes are coloured dark green in the image. First, dihydroxyacetone phosphate (or glycerone phosphate) from glycolysis is used by the cytosolic enzyme glycerol-3-phosphate dehydrogenase [NAD(+)] to synthesize sn-glycerol 3-phosphate. Second, the mitochondrial outer membrane enzyme glycerol-3-phosphate acyltransferase esterifies an acyl-group to the sn-1 position of sn-glycerol 3-phosphate to form 1-acyl-sn-glycerol 3-phosphate (lysophosphatidic acid or LPA). Third, the enzyme 1-acyl-sn-glycerol-3-phosphate acyltransferase converts LPA into phosphatidic acid (PA or 1,2-diacyl-sn-glycerol 3-phosphate) by esterifying an acyl-group to the sn-2 position of the glycerol backbone. PA is then transferred to the inner mitochondrial membrane to continue cardiolipin synthesis. Fourth, magnesium-dependent phosphatidate cytidylyltransferase catalyzes the conversion of PA into CDP-diacylglycerol. Fifth, CDP-diacylglycerol--glycerol-3-phosphate 3-phosphatidyltransferase synthesizes phosphatidylglycerophosphate (PGP). Sixth, phosphatidylglycerophosphatase and protein-tyrosine phosphatase dephosphorylates PGP to form phosphatidylglycerol (PG). Last, cardiolipin synthase catalyzes the synthesis of cardiolipin by transferring a phosphatidyl group from a second CDP-diacylglycerol to PG. It requires a divalent metal cation cofactor.

References
PMID 16678169, PMID 21173190, PMID 22409430, PMID 18238778, PMID 16460752, PMID 24549054, PMID 7772607, PMID 14702039, PMID 17974005